# Cardiolipin Biosynthesis CL(12:0/18:2(9Z,11Z)/i-20:0/i-22:0) (SMP0191341)

Organism: Homo sapiens
Category: Metabolite Pathway / Metabolic

## Summary
Cardiolipin (CL) is an important component of the inner mitochondrial membrane where it constitutes about 20% of the total lipid composition. It is essential for the optimal function of numerous enzymes that are involved in mitochondrial energy metabolism (Wikipedia). Cardiolipin biosynthesis occurs mainly in the mitochondria, but there also exists an alternative synthesis route for CDP-diacylglycerol that takes place in the endoplasmic reticulum. This second route may supplement this pathway. All membrane-localized enzymes are coloured dark green in the image. First, dihydroxyacetone phosphate (or glycerone phosphate) from glycolysis is used by the cytosolic enzyme glycerol-3-phosphate dehydrogenase [NAD(+)] to synthesize sn-glycerol 3-phosphate. Second, the mitochondrial outer membrane enzyme glycerol-3-phosphate acyltransferase esterifies an acyl-group to the sn-1 position of sn-glycerol 3-phosphate to form 1-acyl-sn-glycerol 3-phosphate (lysophosphatidic acid or LPA). Third, the enzyme 1-acyl-sn-glycerol-3-phosphate acyltransferase converts LPA into phosphatidic acid (PA or 1,2-diacyl-sn-glycerol 3-phosphate) by esterifying an acyl-group to the sn-2 position of the glycerol backbone. PA is then transferred to the inner mitochondrial membrane to continue cardiolipin synthesis. Fourth, magnesium-dependent phosphatidate cytidylyltransferase catalyzes the conversion of PA into CDP-diacylglycerol. Fifth, CDP-diacylglycerol--glycerol-3-phosphate 3-phosphatidyltransferase synthesizes phosphatidylglycerophosphate (PGP). Sixth, phosphatidylglycerophosphatase and protein-tyrosine phosphatase dephosphorylates PGP to form phosphatidylglycerol (PG). Last, cardiolipin synthase catalyzes the synthesis of cardiolipin by transferring a phosphatidyl group from a second CDP-diacylglycerol to PG. It requires a divalent metal cation cofactor.

## Reactions among these elements
1. Dihydroxyacetone phosphate + NADH => Glycerol 3-phosphate + NAD; catalysed by Glycerol-3-phosphate dehydrogenase [NAD(+)], cytoplasmic (GPD1)
2. Lauroyl-CoA + Glycerol 3-phosphate => Coenzyme A + LysoPA(12:0/0:0); catalysed by Glycerol-3-phosphate acyltransferase (GPAM), glycerol-3-phosphate acyltransferase

## Proteins
Glycerol-3-phosphate dehydrogenase [NAD(+)], cytoplasmic (GPD1, P21695); 1-Acyl-sn-glycerol-3-phosphate acyltransferase epsilon (AGPAT5, Q9NUQ2); Phosphatidate cytidylyltransferase 2 (CDS2, O95674); CDP-diacylglycerol--glycerol-3-phosphate 3-phosphatidyltransferase, mitochondrial (PGS1, Q32NB8); Phosphatidylglycerophosphatase and protein-tyrosine phosphatase 1 (PTPMT1, Q8WUK0); Cardiolipin synthase (CRLS1, Q9UJA2); Glycerol-3-phosphate acyltransferase

## Genes in the diagram
GPAM

## Metabolites
(9Z,11Z)-Octadecadienoyl-CoA; CDP-DG(i-20:0/i-22:0); Coenzyme A; Cytidine monophosphate; Cytidine triphosphate; Dihydroxyacetone phosphate; Glycerol 3-phosphate; Hydrogen Ion; Lauroyl-CoA; LysoPA(12:0/0:0); NAD; NADH; PG(16:0/16:0); Phosphate; Pyrophosphate; Water

## References
PMID 16678169, PMID 21173190, PMID 22409430, PMID 18238778, PMID 24549054, PMID 7772607, PMID 14702039, PMID 17974005